One subsystem of AGORA2 Helicobacter pylori B38, a genome-scale metabolic model of Helicobacter pylori B38, version 2.01: 18 reactions and 2 genes.
Reactions are grouped by the subsystem they have in other AGORA2 strains.

1. Hydrolysis of L-alanyl-L-aspartate, EC 3.4.11.23
   L-alanyl-L-aspartate + H2O <=> L-alanine + L-aspartate  (cytoplasm)
   Genes: HELPY_RS06210 or HELPY_RS03900

2. Hydrolysis of L-alanyl-L-glutamine, EC 3.4.11.23
   L-alanyl-L-glutamine + H2O <=> L-alanine + L-glutamine  (cytoplasm)
   Genes: HELPY_RS06210 or HELPY_RS03900

3. Hydrolysis of L-alanyl-L-glutamate, EC 3.4.11.23
   L-alanyl-L-glutamate + H2O <=> L-alanine + L-glutamate  (cytoplasm)
   Genes: HELPY_RS06210 or HELPY_RS03900

4. Hydrolysis of L-alanylglycine, EC 3.4.11.23
   L-alanylglycine + H2O <=> L-alanine + Glycine  (cytoplasm)
   Genes: HELPY_RS06210 or HELPY_RS03900

5. Hydrolysis of L-alanyl-L-histidine, EC 3.4.11.23
   L-alanyl-L-histidine + H2O <=> L-alanine + L-histidine  (cytoplasm)
   Genes: HELPY_RS06210 or HELPY_RS03900

6. Hydrolysis of L-alanyl-L-leucine, EC 3.4.11.23
   L-alanyl-L-leucine + H2O <=> L-alanine + L-leucine  (cytoplasm)
   Genes: HELPY_RS06210 or HELPY_RS03900

7. Hydrolysis of L-alanyl-L-threonine, EC 3.4.11.23
   L-alanyl-L-threonine + H2O <=> L-alanine + L-threonine  (cytoplasm)
   Genes: HELPY_RS06210 or HELPY_RS03900

8. Hydrolysis of L-methionyl-L-alanine, EC 3.4.11.23
   H2O + L-methionyl-L-alanine <=> L-alanine + L-methionine  (cytoplasm)
   Genes: HELPY_RS06210 or HELPY_RS03900

9. Hydrolysis of Glycyl-L-methionine, EC 3.4.11.23
   Glycyl-L-methionine + H2O <=> Glycine + L-methionine  (cytoplasm)
   Genes: HELPY_RS06210 or HELPY_RS03900

10. Hydrolysis of Glycyl-L-asparagine, EC 3.4.11.23
   Glycyl-L-asparagine + H2O <=> L-asparagine + Glycine  (cytoplasm)
   Genes: HELPY_RS06210 or HELPY_RS03900

11. Hydrolysis of Glycyl-L-aspartate, EC 3.4.11.23
   Glycyl-L-aspartate + H2O <=> L-aspartate + Glycine  (cytoplasm)
   Genes: HELPY_RS06210 or HELPY_RS03900

12. Hydrolysis of Glycyl-L-glutamine, EC 3.4.11.23
   Glycyl-L-glutamine + H2O <=> L-glutamine + Glycine  (cytoplasm)
   Genes: HELPY_RS06210 or HELPY_RS03900

13. Hydrolysis of Glycyl-L-glutamate, EC 3.4.11.23
   Glycyl-L-glutamate + H2O <=> L-glutamate + Glycine  (cytoplasm)
   Genes: HELPY_RS06210 or HELPY_RS03900

14. Hydrolysis of Glycylleucine, EC 3.4.11.2
   Glycylleucine + H2O <=> Glycine + L-leucine  (cytoplasm)
   Genes: HELPY_RS06210 or HELPY_RS03900

15. Hydrolysis of Glycylphenylalanine, EC 3.4.11.2
   Glycylphenylalanine + H2O <=> Glycine + L-phenylalanine  (cytoplasm)
   Genes: HELPY_RS06210 or HELPY_RS03900

16. Hydrolysis of Prolylglycine, EC 3.4.13.18
   Glycylproline + H2O <=> Glycine + L-proline  (cytoplasm)
   Genes: HELPY_RS06210 or HELPY_RS03900

17. Hydrolysis of Glycyl-L-tyrosine, EC 3.4.11.23
   Glycyl-L-tyrosine + H2O <=> Glycine + L-tyrosine  (cytoplasm)
   Genes: HELPY_RS06210 or HELPY_RS03900

18. Gly-Cys aminopeptidase
   Gly-Cys + H2O => L-cysteine + Glycine  (cytoplasm)
   Genes: HELPY_RS06210 or HELPY_RS03900

Subsystem: Peptide metabolism